iSynCJ816.old2 (knicos/synechocystis): General
Organism: Synechocystis sp. PCC 6803
4 reactions.

1. Autotrophic Biomass Growth (Ec_biomass_SynAuto)
   0.030329 1,2-Diacyl-3-beta-D-galactosyl-sn-glycerol (n-C16) [cytosol] + 0.020767 Digalactosyl-diacylglycerol(n-C16) [cytosol] + 0.0017653 1,2-Diacyl-3-beta-D-galactosyl-sn-glycerol (n-C16_1) [cytosol] + 0.0015338 Digalactosyl-diacylglycerol(n-C16_1) [cytosol] + 7.8137e-05 1,2-Diacyl-3-beta-D-galactosyl-sn-glycerol (n-C18_0) [cytosol] + 0.0003552 Digalactosyl-diacylglycerol(n-C18_0) [cytosol] + 0.00072349 1,2-Diacyl-3-beta-D-galactosyl-sn-glycerol (n-C18_1) [cytosol] + 0.00046418 Digalactosyl-diacylglycerol(n-C18_1) [cytosol] + 0.00072349 1,2-Diacyl-3-beta-D-galactosyl-sn-glycerol (n-C18_1) [cytosol] + 0.00046418 Digalactosyl-diacylglycerol(n-C18_1) [cytosol] + 0.0096572 1,2-Diacyl-3-beta-D-galactosyl-sn-glycerol (n-C18_2) [cytosol] + 0.0053017 Digalactosyl-diacylglycerol(n-C18_2) [cytosol] + 0.014397 1,2-Diacyl-3-beta-D-galactosyl-sn-glycerol (n-C18_3) [cytosol] + 0.011532 Digalactosyl-diacylglycerol(n-C18_3) [cytosol] + 7.2349e-05 1,2-Diacyl-3-beta-D-galactosyl-sn-glycerol (n-C18_3) [cytosol] + 0.00015136 Digalactosyl-diacylglycerol(n-C18_3) [cytosol] + 0.00043409 1,2-Diacyl-3-beta-D-galactosyl-sn-glycerol (n-C18_4) [cytosol] + 0.00062563 Digalactosyl-diacylglycerol(n-C18_4) [cytosol] + 0.0079965 Phosphatidylglycerol (dihexadecanoyl, n-C16_0) [cytosol] + 0.00013632 Phosphatidylglycerol (dihexadec-9-enoyl, n-C16_1) [cytosol] + 0.00027416 Phosphatidylglycerol (dioctadecanoyl, n-C18_0) [cytosol] + 0.00051025 Phosphatidylglycerol (dioctadec-enoyl, n-C18_1) [cytosol] + 0.00051025 Phosphatidylglycerol (dioctadec-9-enoyl, n-C18_1) [cytosol] + 0.0051823 Phosphatidylglycerol (dioctadec-9-12-dienoyl, n-C18_2) [cytosol] + 1e-06 Phosphatidylglycerol (dioctadec-6-9-12-trienoyl, n-C18_3) [cytosol] + 0.0012947 Phosphatidylglycerol (dioctadec-9-12-15-trienoyl, n-C18_3) [cytosol] + 1e-06 Phosphatidylglycerol (dioctadec-6-9-12-15-tetraenoyl, n-C18_4) [cytosol] + 0.023887 Sulfoquinovosyldiacylglycerol (n-C16_0) [cytosol] + 0.0027596 Sulfoquinovosyldiacylglycerol (n-C16_1) [cytosol] + 0.00025246 Sulfoquinovosyldiacylglycerol (n-C18_3) [cytosol] + 0.00052434 Sulfoquinovosyldiacylglycerol (n-C18_0) [cytosol] + 0.0030684 Sulfoquinovosyldiacylglycerol (n-C18_1) [cytosol] + 0.0030684 Sulfoquinovosyldiacylglycerol (n-C18_1) [cytosol] + 0.0081564 Sulfoquinovosyldiacylglycerol (n-C18_2) [cytosol] + 0.00034956 Sulfoquinovosyldiacylglycerol (n-C18_3) [cytosol] + 1e-06 Sulfoquinovosyldiacylglycerol (n-C18_4) [cytosol] + 0.003787 Sodium cation [cytosol] + 0.1692 Potassium cation [cytosol] + 0.0030293 Molybdate [cytosol] + 0.006816 Fe3+ [cytosol] + 0.003029 Manganese [cytosol] + 0.003008 Copper [cytosol] + 0.003008 Zinc cation [cytosol] + 0.004512 Calcium cation [cytosol] + 0.006816 Fe2+ [cytosol] + 0.0075733 Magnesium cation [cytosol] + 0.01136 NH4+ [cytosol] + 0.003787 Sulfate [cytosol] + 0.0030293 Cobalt ion [cytosol] + 0.021191 Chlorophyll a [cytosol] + 0.0034222 beta-Carotene [cytosol] + 0.0029056 Zeaxanthin [cytosol] + 0.0025182 Echinenone [cytosol] + 0.0016142 gamma-Carotene [cytosol] + 1.4478e-05 gamma-Tocopherol [cytosol] + 0.00026324 alpha-Tocopherol [cytosol] + 0.00022376 delta-Tocopherol [cytosol] + 1.4478e-05 beta-Tocopherol [cytosol] + 0.0016444 Phylloquinone [cytosol] + 0.21031 Glycogen [cytosol] + 5.353e-05 di-trans,poly-cis-Undecaprenyl diphosphate [cytosol] + 0.000223 Cobamide coenzyme [cytosol] + 0.000223 Glutathione [cytosol] + 9.8267e-05 Succinyl-CoA [cytosol] + 0.00022333 Riboflavin [cytosol] + 4.4667e-05 NADH [cytosol] + 0.0017867 NAD+ [cytosol] + 0.0002233 FAD [cytosol] + 0.000223 S-Adenosyl-L-methionine [cytosol] + 0.03327 Putrescine [cytosol] + 0.00022333 Heme [cytosol] + 0.000223 Heme O [cytosol] + 0.000223 Heme A [cytosol] + 0.000279 Acetyl-CoA [cytosol] + 0.000223 Chorismate [cytosol] + 0.0067443 Spermidine [cytosol] + 0.000335 NADPH [cytosol] + 0.00011167 NADP+ [cytosol] + 3.1267e-05 Malonyl-CoA [cytosol] + 0.0001675 CoA [cytosol] + 0.00022333 Tetrahydrofolate [cytosol] + 0.000223 5-Methyltetrahydrofolate [cytosol] + 0.000223 10-Formyltetrahydrofolate [cytosol] + 0.0002233 5,10-Methylenetetrahydrofolate [cytosol] + 0.025228 Lipid A disaccharide [cytosol] + 0.025228 Peptidoglycan [periplasm] + 0.13259 GTP [cytosol] + 53.4862 ATP [cytosol] + 0.13735 UTP [cytosol] + 0.1241 CTP [cytosol] + 0.024022 dCTP [cytosol] + 0.026311 dATP [cytosol] + 0.024092 dGTP [cytosol] + 0.026402 dTTP [cytosol] + 0.33982 Glycine [cytosol] + 0.045834 L-Cysteine [cytosol] + 0.23149 L-Aspartate [cytosol] + 0.090279 L-Methionine [cytosol] + 0.23195 L-Arginine [cytosol] + 0.39075 L-Alanine [cytosol] + 0.18658 L-Asparagine [cytosol] + 0.26713 L-Serine [cytosol] + 0.25602 L-Glutamine [cytosol] + 0.085649 L-Histidine [cytosol] + 0.28889 L-Isoleucine [cytosol] + 0.52501 L-Leucine [cytosol] + 0.1926 L-Lysine [cytosol] + 0.27871 L-Glutamate [cytosol] + 0.18473 L-Phenylalanine [cytosol] + 0.23611 L-Proline [cytosol] + 0.25278 L-Threonine [cytosol] + 0.13426 L-Tyrosine [cytosol] + 0.071297 L-Tryptophan [cytosol] + 0.31019 L-Valine [cytosol] + 48.7499 H2O [cytosol] → 53.35 ADP [cytosol] + 53.35 H+ [cytosol] + 0.63107 Diphosphate [cytosol] + 53.3462 Orthophosphate [cytosol]

2. ATP maintenance requirement (ATPM), EC 3.6.1.15, 3.6.1.3, 3.6.1.5
   ATP + H2O → ADP + H+ + Orthophosphate  (cytosol)

3. H2CO3 dissociation (CRBNTD)
   H+ + HCO3 ⇌ Carbonic acid  (carboxysome)

4. ammonium dissociation (AMDIS)
   NH4+ ⇌ H+ + Ammonia  (cytosol)